Biosynthesis of secondary metabolites - Xanthomonas prunicola (part 3 of 3)
KEGG pathway xpr01110
Organism: Xanthomonas prunicola (Prokaryotes > Bacteria > other Gammaproteobacteria > Xanthomonas)
The steps and any description are KEGG's general ones. This genome's genes are matched to them by orthology.

Further reactions
- N-Acetyl-L-glutamate 5-semialdehyde <=> N-Acetyl-L-glutamate 5-phosphate. N-Acetyl-L-glutamate 5-semialdehyde + Orthophosphate + NADP+ <=> N-Acetyl-L-glutamate 5-phosphate + NADPH + H+ (R03443, EC 1.2.1.38). Catalysed by N-acetyl-gamma-glutamyl-phosphate reductase: argC (MUG10_19815).
- S-Adenosylmethioninamine + Putrescine <=> Spermidine. S-Adenosylmethioninamine + Putrescine <=> 5'-Methylthioadenosine + Spermidine (R01920, EC 2.5.1.16). Catalysed by spermidine synthase: speE (MUG10_12355).
- sn-Glycerol 3-phosphate <=> Glycerone phosphate. sn-Glycerol 3-phosphate + NAD+ <=> Glycerone phosphate + NADH + H+ (R00842, EC 1.1.1.94). Catalysed by glycerol-3-phosphate dehydrogenase (NAD(P)+): MUG10_09210.
- sn-Glycerol 3-phosphate <=> Glycerone phosphate. sn-Glycerol 3-phosphate + NADP+ <=> Glycerone phosphate + NADPH + H+ (R00844, EC 1.1.1.94). Catalysed by glycerol-3-phosphate dehydrogenase (NAD(P)+): MUG10_09210.
- sn-Glycerol 3-phosphate <=> Glycerone phosphate. sn-Glycerol 3-phosphate + FAD <=> Glycerone phosphate + FADH2 (R00848, EC 1.1.5.3). Catalysed by glycerol-3-phosphate dehydrogenase: glpD (MUG10_08480).
- D-Ribulose 5-phosphate <=> D-Xylulose 5-phosphate (R01529, EC 5.1.3.1). Catalysed by ribulose-phosphate 3-epimerase: rpe (MUG10_07905).
- 2-Polyprenyl-6-methoxyphenol <=> 2-Polyprenyl-6-methoxy-1,4-benzoquinone. 2-Polyprenyl-6-methoxyphenol + Oxygen <=> 2-Polyprenyl-6-methoxy-1,4-benzoquinone + H2O (R08773, EC 1.14.13.-). Catalysed by 2-octaprenyl-6-methoxyphenol hydroxylase: ubiH.
- 2-Polyprenyl-6-methoxy-1,4-benzoquinone <=> 2-Polyprenyl-3-methyl-6-methoxy-1,4-benzoquinone. 2-Polyprenyl-6-methoxy-1,4-benzoquinone + S-Adenosyl-L-methionine <=> 2-Polyprenyl-3-methyl-6-methoxy-1,4-benzoquinone + S-Adenosyl-L-homocysteine (R08774). Catalysed by demethylmenaquinone methyltransferase / 2-methoxy-6-polyprenyl-1,4-benzoquinol methylase: ubiE.
- 2-Polyprenyl-3-methyl-6-methoxy-1,4-benzoquinone <=> 2-Polyprenyl-3-methyl-5-hydroxy-6-methoxy-1,4-benzoquinone. 2-Polyprenyl-3-methyl-6-methoxy-1,4-benzoquinone + Reduced acceptor + Oxygen <=> 2-Polyprenyl-3-methyl-5-hydroxy-6-methoxy-1,4-benzoquinone + Acceptor + H2O (R08775, EC 1.14.13.-). Catalysed by 3-demethoxyubiquinol 3-hydroxylase: MUG10_05710; 3-demethoxyubiquinol 3-hydroxylase: coq7.
- D-Fructose 6-phosphate <=> D-Fructose 1,6-bisphosphate. ATP + D-Fructose 6-phosphate <=> ADP + D-Fructose 1,6-bisphosphate (R00756, EC 2.7.1.11). Catalysed by ATP-dependent phosphofructokinase / diphosphate-dependent phosphofructokinase: MUG10_14785.
- D-Fructose 1,6-bisphosphate <=> Glycerone phosphate + D-Glyceraldehyde 3-phosphate (R01068, EC 4.1.2.13). Catalysed by fructose-bisphosphate aldolase, class I: MUG10_15365.
- D-Glyceraldehyde 3-phosphate <=> Glycerone phosphate (R01015, EC 5.3.1.1). Catalysed by triosephosphate isomerase (TIM): tpiA (MUG10_18355).
- D-Glyceraldehyde 3-phosphate <=> 3-Phospho-D-glyceroyl phosphate. D-Glyceraldehyde 3-phosphate + Orthophosphate + NAD+ <=> 3-Phospho-D-glyceroyl phosphate + NADH + H+ (R01061, EC 1.2.1.12). Catalysed by glyceraldehyde 3-phosphate dehydrogenase (phosphorylating): gap (MUG10_15330).
- D-Glyceraldehyde 3-phosphate + D-Fructose 6-phosphate <=> D-Erythrose 4-phosphate + D-Xylulose 5-phosphate. D-Fructose 6-phosphate + D-Glyceraldehyde 3-phosphate <=> D-Erythrose 4-phosphate + D-Xylulose 5-phosphate (R01067, EC 2.2.1.1). Catalysed by transketolase: tkt (MUG10_15200).
- D-Glyceraldehyde 3-phosphate + Sedoheptulose 7-phosphate <=> D-Xylulose 5-phosphate + D-Ribose 5-phosphate. Sedoheptulose 7-phosphate + D-Glyceraldehyde 3-phosphate <=> D-Ribose 5-phosphate + D-Xylulose 5-phosphate (R01641, EC 2.2.1.1). Catalysed by transketolase: tkt.
- D-Ribose 5-phosphate <=> 5-Phospho-alpha-D-ribose 1-diphosphate. ATP + D-Ribose 5-phosphate <=> AMP + 5-Phospho-alpha-D-ribose 1-diphosphate (R01049, EC 2.7.6.1). Catalysed by ribose-phosphate pyrophosphokinase: MUG10_05325.
- D-Ribose 5-phosphate <=> D-Ribulose 5-phosphate (R01056, EC 5.3.1.6). Catalysed by ribose 5-phosphate isomerase A: rpiA (MUG10_14920); ribose 5-phosphate isomerase B: MUG10_09485.
- D-Glyceraldehyde 3-phosphate + Sedoheptulose 7-phosphate <=> D-Erythrose 4-phosphate + D-Fructose 6-phosphate. Sedoheptulose 7-phosphate + D-Glyceraldehyde 3-phosphate <=> D-Erythrose 4-phosphate + D-Fructose 6-phosphate (R08575, EC 2.2.1.2). Catalysed by transaldolase: MUG10_05565.
- D-Fructose 6-phosphate <=> D-Fructose 1,6-bisphosphate. D-Fructose 1,6-bisphosphate + H2O <=> D-Fructose 6-phosphate + Orthophosphate (R00762, EC 3.1.3.11). Catalysed by fructose-1,6-bisphosphatase I: MUG10_09805.
- D-Fructose 6-phosphate <=> D-Fructose 1,6-bisphosphate. Diphosphate + D-Fructose 6-phosphate <=> Orthophosphate + D-Fructose 1,6-bisphosphate (R00764, EC 2.7.1.90). Catalysed by ATP-dependent phosphofructokinase / diphosphate-dependent phosphofructokinase: MUG10_14785.
- L-2-Aminoadipate <=> 2-Oxoadipate. L-2-Aminoadipate + 2-Oxoglutarate <=> 2-Oxoadipate + L-Glutamate (R01939, EC 2.6.1.39). Catalysed by 2-aminoadipate transaminase: MUG10_22655.
- 2-Oxoadipate <=> Glutaryl-CoA. 2-Oxoadipate + CoA + NAD+ <=> Glutaryl-CoA + CO2 + NADH + H+ (R01933, EC 1.2.1.-). Catalysed by dihydrolipoyl dehydrogenase: lpdA; 2-oxoglutarate dehydrogenase E2 component (dihydrolipoamide succinyltransferase): sucB.
- Glutaryl-CoA <=> Crotonoyl-CoA. Glutaryl-CoA + Electron-transferring flavoprotein <=> Crotonoyl-CoA + Reduced electron-transferring flavoprotein + CO2 (R02488, EC 1.3.8.6). Catalysed by glutaryl-CoA dehydrogenase: MUG10_02260.
- Indole <=> L-Tryptophan. L-Serine + Indole <=> L-Tryptophan + H2O (R00674, EC 4.2.1.20). Catalysed by tryptophan synthase alpha chain: trpA; tryptophan synthase beta chain: trpB.
- S-Adenosyl-L-methionine <=> S-Adenosylmethioninamine. S-Adenosyl-L-methionine + H+ <=> S-Adenosylmethioninamine + CO2 (R00178, EC 4.1.1.50). Catalysed by S-adenosylmethionine decarboxylase: speD (MUG10_07845).
- L-Arginine <=> Urea + L-Ornithine. L-Arginine + H2O <=> L-Ornithine + Urea (R00551, EC 3.5.3.1). Catalysed by arginase: rocF (MUG10_12095).
- L-Arginine <=> Agmatine. L-Arginine <=> Agmatine + CO2 (R00566, EC 4.1.1.19). Catalysed by arginine decarboxylase: speA (MUG10_12360).
- Prephenate <=> 3-(4-Hydroxyphenyl)pyruvate. Prephenate + NAD+ <=> 3-(4-Hydroxyphenyl)pyruvate + CO2 + NADH + H+ (R01728, EC 1.3.1.12). Catalysed by prephenate dehydrogenase: MUG10_01815.
- Isocitrate <=> 2-Oxoglutarate. Isocitrate + NAD+ <=> 2-Oxoglutarate + CO2 + NADH + H+ (R00709, EC 1.1.1.41). Catalysed by isocitrate dehydrogenase (NAD+): MUG10_04830.
- Isocitrate <=> Oxalosuccinate. Isocitrate + NADP+ <=> Oxalosuccinate + NADPH + H+ (R01899, EC 1.1.1.42). Catalysed by isocitrate dehydrogenase: MUG10_12770.
- Oxalosuccinate <=> 2-Oxoglutarate. Oxalosuccinate <=> 2-Oxoglutarate + CO2 (R00268, EC 1.1.1.42). Catalysed by isocitrate dehydrogenase: MUG10_12770.
- (S)-Malate <=> Fumarate. (S)-Malate <=> Fumarate + H2O (R01082, EC 4.2.1.2). Catalysed by fumarate hydratase, class I: MUG10_02360; fumarate hydratase, class II: MUG10_01710.
- D-Glucose 1-phosphate <=> alpha-D-Glucose 6-phosphate (R00959, EC 5.4.2.2). Catalysed by phosphomannomutase / phosphoglucomutase: MUG10_12415, MUG10_14025.
- alpha-D-Glucose 6-phosphate <=> beta-D-Glucose 6-phosphate (R02739, EC 5.1.3.15, 5.3.1.9). Catalysed by glucose-6-phosphate 1-epimerase: MUG10_10800; glucose-6-phosphate isomerase: pgi (MUG10_00030).
- beta-D-Glucose 6-phosphate <=> D-Glucono-1,5-lactone 6-phosphate. beta-D-Glucose 6-phosphate + NADP+ <=> D-Glucono-1,5-lactone 6-phosphate + NADPH + H+ (R02736, EC 1.1.1.363, 1.1.1.49). Catalysed by glucose-6-phosphate 1-dehydrogenase: zwf (MUG10_11705), zwf (MUG10_20435).
- D-Glucono-1,5-lactone 6-phosphate <=> 6-Phospho-D-gluconate. D-Glucono-1,5-lactone 6-phosphate + H2O <=> 6-Phospho-D-gluconate (R02035, EC 3.1.1.31). Catalysed by 6-phosphogluconolactonase: pgl (MUG10_20425).
- 6-Phospho-D-gluconate <=> D-Ribulose 5-phosphate. 6-Phospho-D-gluconate + NADP+ <=> D-Ribulose 5-phosphate + CO2 + NADPH + H+ (R01528, EC 1.1.1.44). Catalysed by 6-phosphogluconate dehydrogenase: gnd (MUG10_06750).
- 6-Phospho-D-gluconate <=> D-Ribulose 5-phosphate. 6-Phospho-D-gluconate + NAD+ <=> D-Ribulose 5-phosphate + CO2 + NADH + H+ (R10221, EC 1.1.1.343). Catalysed by 6-phosphogluconate dehydrogenase: gnd.
- beta-D-Glucose 6-phosphate <=> D-Glucono-1,5-lactone 6-phosphate. beta-D-Glucose 6-phosphate + NAD+ <=> D-Glucono-1,5-lactone 6-phosphate + NADH + H+ (R10907, EC 1.1.1.363). Catalysed by glucose-6-phosphate 1-dehydrogenase: zwf.
- alpha-D-Glucose 6-phosphate <=> beta-D-Fructose 6-phosphate (R02740, EC 5.3.1.9). Catalysed by glucose-6-phosphate isomerase: pgi.
- alpha-D-Glucose 6-phosphate <=> D-Fructose 6-phosphate (R13199, EC 5.3.1.9). Catalysed by glucose-6-phosphate isomerase: pgi.
- D-Glucose 1-phosphate <=> D-Glucose 6-phosphate (R08639, EC 5.4.2.2). Catalysed by phosphomannomutase / phosphoglucomutase: MUG10_12415, MUG10_14025.
- D-Glucose 6-phosphate <=> D-Glucose. ATP + D-Glucose <=> ADP + D-Glucose 6-phosphate (R00299, EC 2.7.1.2). Catalysed by glucokinase: MUG10_16510, glk (MUG10_20430).
- D-Glucono-1,5-lactone <=> D-Gluconic acid. D-Glucono-1,5-lactone + H2O <=> D-Gluconic acid (R01519, EC 3.1.1.17). Catalysed by gluconolactonase: MUG10_11060.
- D-Gluconic acid <=> 6-Phospho-D-gluconate. ATP + D-Gluconic acid <=> ADP + 6-Phospho-D-gluconate (R01737, EC 2.7.1.12). Catalysed by gluconokinase: MUG10_11235.
- D-Glucose <=> D-Glucono-1,5-lactone. D-Glucose + Ubiquinone <=> D-Glucono-1,5-lactone + Ubiquinol (R06620, EC 1.1.5.2). Catalysed by quinoprotein glucose dehydrogenase: MUG10_15765.
- D-Glucose 6-phosphate <=> D-Fructose 6-phosphate (R00771, EC 5.3.1.9). Catalysed by glucose-6-phosphate isomerase: pgi.
- 1D-myo-Inositol 3-phosphate <=> myo-Inositol. 1D-myo-Inositol 3-phosphate + H2O <=> myo-Inositol + Orthophosphate (R01187, EC 3.1.3.25). Catalysed by myo-inositol-1(or 4)-monophosphatase: MUG10_19645.
- Starch <=> Maltose + Dextrin. Starch <=> Dextrin + Maltose (R02112, EC 3.2.1.1). Catalysed by alpha-amylase: MUG10_06020.
- Maltodextrin <=> Maltose. Maltodextrin + H2O <=> Maltose (R11262, EC 3.2.1.1). Catalysed by alpha-amylase: MUG10_06020.
- alpha,alpha-Trehalose <=> D-Glucose. alpha,alpha-Trehalose + H2O <=> 2 D-Glucose (R00010, EC 3.2.1.28). Catalysed by alpha,alpha-trehalase: treA (MUG10_07150).
- L-Homoserine <=> O-Succinyl-L-homoserine. Succinyl-CoA + L-Homoserine <=> CoA + O-Succinyl-L-homoserine (R01777, EC 2.3.1.46). Catalysed by homoserine O-acetyltransferase/O-succinyltransferase: MUG10_16650, MUG10_19915.
- O-Succinyl-L-homoserine <=> Succinate + L-Cystathionine. O-Succinyl-L-homoserine + L-Cysteine <=> L-Cystathionine + Succinate (R03260, EC 2.5.1.48). Catalysed by cystathionine gamma-synthase: MUG10_16655.
- Succinate <=> Succinyl-CoA. ATP + Succinate + CoA <=> ADP + Orthophosphate + Succinyl-CoA (R00405, EC 6.2.1.5). Catalysed by succinyl-CoA synthetase alpha subunit: sucD (MUG10_15715); succinyl-CoA synthetase beta subunit: sucC (MUG10_15710).
- Succinate <=> Fumarate. Quinone + Succinate <=> Hydroquinone + Fumarate (R02164, EC 1.3.5.1). Catalysed by succinate dehydrogenase flavoprotein subunit: sdhA (MUG10_20470); succinate dehydrogenase iron-sulfur subunit: MUG10_20480; succinate dehydrogenase cytochrome b subunit: sdhC (MUG10_20460); succinate dehydrogenase membrane anchor subunit: sdhD (MUG10_20465).
- L-Threonine <=> Glycine. L-Threonine <=> Glycine + Acetaldehyde (R00751, EC 4.1.2.48). Catalysed by threonine aldolase: MUG10_07885.
- L-Threonine <=> 2-Oxobutanoate. L-Threonine <=> 2-Oxobutanoate + Ammonia (R00996, EC 4.3.1.19). Catalysed by threonine dehydratase: MUG10_08370, MUG10_14665.
- beta-Citronellol <=> (R)-(+)-Citronellal. beta-Citronellol + NAD+ <=> (R)-(+)-Citronellal + NADH + H+ (R10125, EC 1.1.1.-). Catalysed by citronellol/citronellal dehydrogenase: MUG10_14820.
- Penicillin <=> 6-Aminopenicillanate. Penicillin + H2O <=> Carboxylate + 6-Aminopenicillanate (R02170, EC 3.5.1.11). Catalysed by penicillin G amidase: MUG10_02500.
- Penicillin <=> Penicilloic acid. Penicillin + H2O <=> Penicilloic acid (R06363, EC 3.5.2.6). Catalysed by beta-lactamase class A: bla (MUG10_16040).
- Fe-coproporphyrin III <=> Coproporphyrin III. Fe-coproporphyrin III + 2 H+ <=> Coproporphyrin III + Fe2+ (R11329, EC 4.99.1.9). Catalysed by protoporphyrin/coproporphyrin ferrochelatase: hemH.
- Aminofructose 6-phosphate <=> Iminoerythrose 4-phosphate. Aminofructose 6-phosphate + D-Ribose 5-phosphate <=> Iminoerythrose 4-phosphate + Sedoheptulose 7-phosphate (R06590, EC 2.2.1.1). Catalysed by transketolase: tkt.
- AMP <=> ADP. ATP + AMP <=> 2 ADP (R00127, EC 2.7.4.3). Catalysed by adenylate kinase: MUG10_14790.
- IMP <=> 1-(5'-Phosphoribosyl)-5-formamido-4-imidazolecarboxamide. IMP + H2O <=> 1-(5'-Phosphoribosyl)-5-formamido-4-imidazolecarboxamide (R01127, EC 3.5.4.10). Catalysed by phosphoribosylaminoimidazolecarboxamide formyltransferase / IMP cyclohydrolase: purH (MUG10_07715).
- IMP <=> Xanthosine 5'-phosphate. IMP + NAD+ + H2O <=> Xanthosine 5'-phosphate + NADH + H+ (R01130, EC 1.1.1.205). Catalysed by IMP dehydrogenase: guaB (MUG10_20135).
- Xanthosine 5'-phosphate <=> Xanthine. Xanthosine 5'-phosphate + Diphosphate <=> Xanthine + 5-Phospho-alpha-D-ribose 1-diphosphate (R02142, EC 2.4.2.8). Catalysed by hypoxanthine phosphoribosyltransferase: MUG10_03075.
- Xanthosine 5'-phosphate <=> Xanthosine. Xanthosine 5'-phosphate + H2O <=> Xanthosine + Orthophosphate (R02719, EC 3.1.3.5). Catalysed by 5'-nucleotidase: MUG10_01430; 5'/3'-nucleotidase: surE (MUG10_00355).
- L-Asparagine <=> L-Aspartate. L-Asparagine + H2O <=> L-Aspartate + Ammonia (R00485, EC 3.5.1.1). Catalysed by L-asparaginase: MUG10_05415; L-asparaginase / beta-aspartyl-peptidase: MUG10_09075.
- Sulfate <=> Adenylyl sulfate. ATP + Sulfate <=> Diphosphate + Adenylyl sulfate (R00529, EC 2.7.7.4). Catalysed by bifunctional enzyme CysN/CysC: cysN (MUG10_15440); sulfate adenylyltransferase subunit 2: cysD (MUG10_15435).
- L-Asparagine <=> L-Aspartate. ATP + L-Aspartate + L-Glutamine + H2O <=> AMP + Diphosphate + L-Asparagine + L-Glutamate (R00578, EC 6.3.5.4). Catalysed by asparagine synthase (glutamine-hydrolysing): asnB (MUG10_02245), asnB (MUG10_02525), MUG10_10085, asnB (MUG10_10125).
- N-Acetylornithine <=> L-Ornithine. N-Acetylornithine + H2O <=> Acetate + L-Ornithine (R00669, EC 3.5.1.16). Catalysed by acetylornithine deacetylase: MUG10_19800.
- Ethanol <=> Acetaldehyde. Ethanol + NADP+ <=> Acetaldehyde + NADPH + H+ (R00746, EC 1.1.1.2). Catalysed by alcohol dehydrogenase (NADP+): MUG10_03930, MUG10_10255.
- Ethanol <=> Acetaldehyde. Ethanol + NAD+ <=> Acetaldehyde + NADH + H+ (R00754, EC 1.1.1.1). Catalysed by S-(hydroxymethyl)glutathione dehydrogenase / alcohol dehydrogenase: MUG10_06910, MUG10_14180.
- 5-Phosphoribosylamine <=> 5-Phospho-alpha-D-ribose 1-diphosphate. 5-Phosphoribosylamine + Diphosphate + L-Glutamate <=> L-Glutamine + 5-Phospho-alpha-D-ribose 1-diphosphate + H2O (R01072, EC 2.4.2.14). Catalysed by amidophosphoribosyltransferase: purF (MUG10_04905).
- L-Leucine <=> 4-Methyl-2-oxopentanoate. L-Leucine + H2O + NAD+ <=> 4-Methyl-2-oxopentanoate + Ammonia + NADH + H+ (R01088, EC 1.4.1.9). Catalysed by leucine dehydrogenase: MUG10_02995.
- L-Leucine <=> 4-Methyl-2-oxopentanoate. L-Leucine + 2-Oxoglutarate <=> 4-Methyl-2-oxopentanoate + L-Glutamate (R01090, EC 2.6.1.42). Catalysed by branched-chain amino acid aminotransferase: MUG10_05440.
- Butanoyl-CoA <=> Crotonoyl-CoA. Butanoyl-CoA + NAD+ <=> Crotonoyl-CoA + NADH + H+ (R01171, EC 1.3.1.44). Catalysed by enoyl-[acyl-carrier protein] reductase / trans-2-enoyl-CoA reductase (NAD+): MUG10_09725.
- alpha-D-Glucose <=> beta-D-Glucose (R01602, EC 5.1.3.3). Catalysed by aldose 1-epimerase: MUG10_03340.
- beta-D-Glucose <=> beta-D-Glucose 6-phosphate. ATP + beta-D-Glucose <=> ADP + beta-D-Glucose 6-phosphate (R01600, EC 2.7.1.2). Catalysed by glucokinase: MUG10_16510, glk.
- alpha-D-Glucose <=> alpha-D-Glucose 6-phosphate. ATP + alpha-D-Glucose <=> ADP + alpha-D-Glucose 6-phosphate (R01786, EC 2.7.1.2). Catalysed by glucokinase: MUG10_16510, glk.
- (S)-3-Hydroxybutanoyl-CoA <=> Acetoacetyl-CoA. (S)-3-Hydroxybutanoyl-CoA + NAD+ <=> Acetoacetyl-CoA + NADH + H+ (R01975, EC 1.1.1.35). Catalysed by 3-hydroxyacyl-CoA dehydrogenase / enoyl-CoA hydratase / 3-hydroxybutyryl-CoA epimerase: MUG10_03160.
- N-Acetylornithine <=> N-Acetyl-L-glutamate 5-semialdehyde. N-Acetylornithine + 2-Oxoglutarate <=> N-Acetyl-L-glutamate 5-semialdehyde + L-Glutamate (R02283, EC 2.6.1.11). Catalysed by acetylornithine/N-succinyldiaminopimelate aminotransferase: MUG10_14835.
- Prunasin <=> Mandelonitrile. Prunasin + H2O <=> Mandelonitrile + D-Glucose (R02558, EC 3.2.1.21). Catalysed by beta-glucosidase: MUG10_00005, MUG10_02440, MUG10_11085, MUG10_12630, MUG10_16475.
- Prunasin <=> Amygdalin. Prunasin + D-Glucose <=> Amygdalin + H2O (R02985, EC 3.2.1.21). Catalysed by beta-glucosidase: MUG10_00005, MUG10_02440, MUG10_11085, MUG10_12630, MUG10_16475.
- (S)-3-Hydroxybutanoyl-CoA <=> Crotonoyl-CoA. (S)-3-Hydroxybutanoyl-CoA <=> Crotonoyl-CoA + H2O (R03026, EC 4.2.1.150, 4.2.1.17). Catalysed by short-chain-enoyl-CoA hydratase: MUG10_01490; 3-hydroxyacyl-CoA dehydrogenase / enoyl-CoA hydratase / 3-hydroxybutyryl-CoA epimerase: MUG10_03160.
- Links (S)-2-Methylbutanoyl-CoA and CoA. (S)-2-Methylbutanoyl-CoA + Enzyme N6-(dihydrolipoyl)lysine <=> CoA + [Dihydrolipoyllysine-residue (2-methylpropanoyl)transferase] S-(2-methylbutanoyl)dihydrolipoyllysine (R03174, EC 2.3.1.168). Catalysed by 2-oxoisovalerate dehydrogenase E2 component (dihydrolipoyl transacylase): MUG10_08050.
- 5-Phosphoribosylamine <=> 5'-Phosphoribosylglycinamide. ATP + 5-Phosphoribosylamine + Glycine <=> ADP + Orthophosphate + 5'-Phosphoribosylglycinamide (R04144, EC 6.3.4.13). Catalysed by phosphoribosylamine---glycine ligase: purD (MUG10_07720).
- 5'-Phosphoribosylglycinamide <=> 5'-Phosphoribosyl-N-formylglycinamide. 10-Formyltetrahydrofolate + 5'-Phosphoribosylglycinamide <=> Tetrahydrofolate + 5'-Phosphoribosyl-N-formylglycinamide (R04325, EC 2.1.2.2). Catalysed by phosphoribosylglycinamide formyltransferase 1: purN (MUG10_17055).
- 5'-Phosphoribosyl-N-formylglycinamide <=> 2-(Formamido)-N1-(5'-phosphoribosyl)acetamidine. ATP + 5'-Phosphoribosyl-N-formylglycinamide + L-Glutamine + H2O <=> ADP + Orthophosphate + 2-(Formamido)-N1-(5'-phosphoribosyl)acetamidine + L-Glutamate (R04463, EC 6.3.5.3). Catalysed by phosphoribosylformylglycinamidine synthase: purL (MUG10_06470).
- 2-(Formamido)-N1-(5'-phosphoribosyl)acetamidine <=> Aminoimidazole ribotide. ATP + 2-(Formamido)-N1-(5'-phosphoribosyl)acetamidine <=> ADP + Orthophosphate + Aminoimidazole ribotide (R04208, EC 6.3.3.1). Catalysed by phosphoribosylformylglycinamidine cyclo-ligase: purM (MUG10_17065).
- Aminoimidazole ribotide <=> 5-Carboxyamino-1-(5-phospho-D-ribosyl)imidazole. ATP + Aminoimidazole ribotide + HCO3- <=> ADP + Orthophosphate + 5-Carboxyamino-1-(5-phospho-D-ribosyl)imidazole (R07404, EC 6.3.4.18). Catalysed by 5-(carboxyamino)imidazole ribonucleotide synthase: MUG10_18500.
- 5-Carboxyamino-1-(5-phospho-D-ribosyl)imidazole <=> 1-(5-Phospho-D-ribosyl)-5-amino-4-imidazolecarboxylate (R07405, EC 5.4.99.18). Catalysed by 5-(carboxyamino)imidazole ribonucleotide mutase: purE (MUG10_18495).
- 1-(5-Phospho-D-ribosyl)-5-amino-4-imidazolecarboxylate <=> 1-(5'-Phosphoribosyl)-5-amino-4-(N-succinocarboxamide)-imidazole. ATP + 1-(5-Phospho-D-ribosyl)-5-amino-4-imidazolecarboxylate + L-Aspartate <=> ADP + Orthophosphate + 1-(5'-Phosphoribosyl)-5-amino-4-(N-succinocarboxamide)-imidazole (R04591, EC 6.3.2.6). Catalysed by phosphoribosylaminoimidazole-succinocarboxamide synthase: MUG10_07920.
- 1-(5'-Phosphoribosyl)-5-amino-4-(N-succinocarboxamide)-imidazole <=> 1-(5'-Phosphoribosyl)-5-amino-4-imidazolecarboxamide. 1-(5'-Phosphoribosyl)-5-amino-4-(N-succinocarboxamide)-imidazole <=> Fumarate + 1-(5'-Phosphoribosyl)-5-amino-4-imidazolecarboxamide (R04559, EC 4.3.2.2). Catalysed by adenylosuccinate lyase: purB (MUG10_01725).
- 1-(5'-Phosphoribosyl)-5-amino-4-imidazolecarboxamide <=> 1-(5'-Phosphoribosyl)-5-formamido-4-imidazolecarboxamide. 10-Formyltetrahydrofolate + 1-(5'-Phosphoribosyl)-5-amino-4-imidazolecarboxamide <=> Tetrahydrofolate + 1-(5'-Phosphoribosyl)-5-formamido-4-imidazolecarboxamide (R04560, EC 2.1.2.3). Catalysed by phosphoribosylaminoimidazolecarboxamide formyltransferase / IMP cyclohydrolase: purH.
- (2S,3S)-3-Hydroxy-2-methylbutanoyl-CoA <=> 2-Methylacetoacetyl-CoA. (2S,3S)-3-Hydroxy-2-methylbutanoyl-CoA + NAD+ <=> 2-Methylacetoacetyl-CoA + NADH + H+ (R04203, EC 1.1.1.35). Catalysed by 3-hydroxyacyl-CoA dehydrogenase / enoyl-CoA hydratase / 3-hydroxybutyryl-CoA epimerase: MUG10_03160.
- (2S,3S)-3-Hydroxy-2-methylbutanoyl-CoA <=> 2-Methylbut-2-enoyl-CoA. (2S,3S)-3-Hydroxy-2-methylbutanoyl-CoA <=> 2-Methylbut-2-enoyl-CoA + H2O (R04204, EC 4.2.1.17). Catalysed by 3-hydroxyacyl-CoA dehydrogenase / enoyl-CoA hydratase / 3-hydroxybutyryl-CoA epimerase: MUG10_03160.
- 2-Octaprenyl-6-methoxy-1,4-benzoquinone <=> 2-Octaprenyl-3-methyl-6-methoxy-1,4-benzoquinone. 2-Octaprenyl-6-methoxy-1,4-benzoquinone + S-Adenosyl-L-methionine <=> 2-Octaprenyl-3-methyl-6-methoxy-1,4-benzoquinone + S-Adenosyl-L-homocysteine (R04990). Catalysed by demethylmenaquinone methyltransferase / 2-methoxy-6-polyprenyl-1,4-benzoquinol methylase: ubiE.
- 2-Octaprenyl-3-methyl-5-hydroxy-6-methoxy-1,4-benzoquinone <=> Ubiquinone-8. 2-Octaprenyl-3-methyl-5-hydroxy-6-methoxy-1,4-benzoquinone + S-Adenosyl-L-methionine <=> Ubiquinone-8 + S-Adenosyl-L-homocysteine (R05614, EC 2.1.1.64). Catalysed by 2-polyprenyl-6-hydroxyphenyl methylase / 3-demethylubiquinone-9 3-methyltransferase: ubiG.
- 3,5-Dihydroxy-phenylglycine <=> 3,5-Dihydroxyphenylglyoxylate. 3,5-Dihydroxy-phenylglycine + 2-Oxoglutarate <=> 3,5-Dihydroxyphenylglyoxylate + L-Glutamate (R06634, EC 2.6.1.103). Catalysed by (S)-3,5-dihydroxyphenylglycine transaminase: MUG10_21485.
- UDP-glucose <=> D-Glucose 1-phosphate. UTP + D-Glucose 1-phosphate <=> Diphosphate + UDP-glucose (R00289, EC 2.7.7.9). Catalysed by UTP--glucose-1-phosphate uridylyltransferase: galU (MUG10_20115).
- D-Fructose <=> D-Fructose 6-phosphate. ATP + D-Fructose <=> ADP + D-Fructose 6-phosphate (R00760, EC 2.7.1.4). Catalysed by fructokinase: MUG10_01625.
- Sucrose <=> D-Fructose. Sucrose + H2O <=> D-Fructose + D-Glucose (R00801, EC 3.2.1.20). Catalysed by alpha-glucosidase: MUG10_15485, MUG10_18640.
- UDP-glucose <=> alpha,alpha'-Trehalose 6-phosphate. UDP-glucose + alpha-D-Glucose 6-phosphate <=> UDP + alpha,alpha'-Trehalose 6-phosphate (R02737, EC 2.4.1.15). Catalysed by trehalose 6-phosphate synthase: otsA (MUG10_15770).
- alpha,alpha'-Trehalose 6-phosphate <=> alpha,alpha-Trehalose. alpha,alpha'-Trehalose 6-phosphate + H2O <=> alpha,alpha-Trehalose + Orthophosphate (R02778, EC 3.1.3.12). Catalysed by trehalose 6-phosphate phosphatase: otsB (MUG10_15780).
- (S)-3-Methyl-2-oxopentanoic acid + Enzyme N6-(lipoyl)lysine <=> [Dihydrolipoyllysine-residue (2-methylpropanoyl)transferase] S-(2-methylbutanoyl)dihydrolipoyllysine + CO2 (R04225, EC 1.2.4.4). Catalysed by 2-oxoisovalerate dehydrogenase E1 component subunit alpha: pdhA (MUG10_08035); 2-oxoisovalerate dehydrogenase E1 component subunit beta: MUG10_08040.
- Enzyme N6-(dihydrolipoyl)lysine + NAD+ <=> Enzyme N6-(lipoyl)lysine + NADH + H+ (R07618, EC 1.8.1.4). Catalysed by dihydrolipoyl dehydrogenase: lpdA.

Other genes on the map
- MUG10_20060: carbon-nitrogen hydrolase [K12251; EC 3.5.1.53]

Modules complete in this genome
- Valine/isoleucine biosynthesis, pyruvate => valine / 2-oxobutanoate => isoleucine (M00019)
- Shikimate pathway, phosphoenolpyruvate + erythrose-4P => chorismate (M00022)
- Tryptophan biosynthesis, chorismate => tryptophan (M00023)
- Phenylalanine biosynthesis, chorismate => phenylpyruvate => phenylalanine (M00024)
- Histidine biosynthesis, PRPP => histidine (M00026)
- Glyoxylate cycle (M00012)
- Pantothenate biosynthesis, valine/L-aspartate => pantothenate (M00119)
- Leucine biosynthesis, 2-oxoisovalerate => 2-oxoisocaproate (M00432)
- dTDP-L-Rha biosynthesis, Glc-1P => dTDP-L-Rha (M00793)
